Cysteine and methionine metabolism in Gardnerella vaginalis
Subsystem of 2702.469 (emmamglass/bacterialvaginosis_interactions), a genome-scale metabolic model of Gardnerella vaginalis. It holds 15 reactions and 16 genes.
The model file names no subsystems; reactions are grouped by the subsystem or pathway that their identifiers have in BiGG, VMH, KEGG or MetaCyc, so a group may be only a fragment of its pathway.
The model names genes by KEGG entries, such as gva:HMPREF0424_0663. These are probably homologs, not this organism's own genes.

- 3-Mercaptolactate + NAD ⇌ Mercaptopyruvate + NADH + H+ in the cytosol. 3-Mercaptolactate:NAD+ oxidoreductase (EC 1.1.1.27), encoded by gva:HMPREF0424_0663 or gvg:HMPREF0421_20527.
- L-Glutamate + Mercaptopyruvate ⇌ L-Cysteine + 2-Oxoglutarate in the cytosol. CGT (EC 2.6.1.1, 2.6.1.3), encoded by gvg:HMPREF0421_20325.
- L-Cysteate + 2-Oxoglutarate ⇌ 3-Sulfopyruvate + L-Glutamate in the cytosol. L-Cysteate:2-oxoglutarate aminotransferase (EC 2.6.1.1), encoded by gvg:HMPREF0421_20325.
- 3-Sulfinoalanine + 2-Oxoglutarate ⇌ 3-Sulfinopyruvate + L-Glutamate in the cytosol. 3-Sulfino-L-Alanine:2-Oxoglutarate Aminotransferase (EC 2.6.1.1), encoded by gvg:HMPREF0421_20325.
- H2O + 5-Methylthioadenosine ⇌ 5-Methylthio-D-ribose + Adenine in the cytosol. 5'-methylthioadenosine nucleosidase (EC 3.2.2.16, 3.2.2.9), encoded by gvg:HMPREF0421_20379 or gvh:HMPREF9231_1204.
- H2O + S-Adenosyl-homocysteine ⇌ S-Ribosylhomocysteine + Adenine in the cytosol. S-Adenosyl-L-homocysteine homocysteinylribohydrolase (EC 3.2.2.9), encoded by gvg:HMPREF0421_20379 or gvh:HMPREF9231_1204.
- S-Ribosylhomocysteine → N-(3-Oxododecanoyl)homoserine lactone + Homocysteine in the cytosol. S-(5-deoxy-D-ribos-5-yl)-L-homocysteine homocysteine-lyase[(4S)-4,5-dihydroxypentan-2,3-dione-forming] (EC 4.4.1.21), encoded by gvg:HMPREF0421_20913.
- Homocysteine + 5-Methyltetrahydrofolate ⇌ L-Methionine + Tetrahydrofolate in the cytosol. 5-Methyltetrahydrofolate:L-homocysteine S-methyltransferase (EC 2.1.1.13), encoded by daa:AKL17_2636.
- H2O + ATP + L-Methionine → Phosphate + PPi + S-Adenosyl-L-methionine + H+ in the cytosol. Methionine Adenosyltransferase (EC 2.5.1.6), encoded by gvh:HMPREF9231_0802.
- DNA cytosine + S-Adenosyl-L-methionine ⇌ DNA 5-methylcytosine + S-Adenosyl-homocysteine + H+ in the cytosol. DNA (cytosine-5-)-methyltransferase (EC 2.1.1.37), encoded by plh:VT85_23895.
- S-Adenosyl-homocysteine + H2O ⇌ Adenosine + Homocysteine in the cytosol. ADENOSYLHOMOCYSTEINASE-RXN (EC 3.3.1.1), encoded by gvh:HMPREF9231_1173.
- Homocysteine + 5-Methyltetrahydropteroyltri-L-glutamate → L-Methionine + Tetrahydropteroyltri-L-glutamate in the cytosol. 5-Methyltetrahydropteroyltriglutamate---Homocysteine S-Methyltransferase (EC 2.1.1.14), encoded by gvh:HMPREF9231_0819.
- L-Serine ⇌ Dehydroalanine + H2O in the cytosol. L-Serine hydro-lyase (deaminating) (EC 4.3.1.17), encoded by gvg:HMPREF0421_20456.
- Acetyl-CoA + L-Serine ⇌ CoA + O-Acetyl-L-serine in the cytosol. Serine Acetyltransferase (EC 2.3.1.30), encoded by gvh:HMPREF9231_0552 or mpl:Mpal_1220.
- H2S + O-Acetyl-L-serine → Acetate + L-Cysteine in the cytosol. Cysteine Synthase (EC 2.5.1.47, 2.5.1.65), encoded by gva:HMPREF0424_0549 or pfla:Pflav_073950.

Genes: daa:AKL17_2636, gvh:HMPREF9231_1173, gva:HMPREF0424_0663, gvg:HMPREF0421_20527, gvh:HMPREF9231_0802, gvg:HMPREF0421_20325, gvg:HMPREF0421_20913, gvg:HMPREF0421_20379, gvh:HMPREF9231_1204, gvg:HMPREF0421_20456, gvh:HMPREF9231_0819, gva:HMPREF0424_0549, pfla:Pflav_073950, plh:VT85_23895, gvh:HMPREF9231_0552, mpl:Mpal_1220